Lysine degradation - Acinetobacter baumannii SDF
KEGG pathway abm00310
Organism: Acinetobacter baumannii SDF (Prokaryotes > Bacteria > other Gammaproteobacteria > Acinetobacter)
The steps and any description are KEGG's general ones. This genome's genes are matched to them by orthology.
Class: Metabolism > Amino acid metabolism

[Reactions]
- 5-Oxopentanoate <=> Glutarate. 5-Oxopentanoate + NAD+ + H2O <=> Glutarate + NADH + H+ (R02401, EC 1.2.1.20). Catalysed by succinate-semialdehyde dehydrogenase / glutarate-semialdehyde dehydrogenase: gabD (ABSDF3383).
- Glutarate => Glutaryl-CoA. Glutarate + Succinyl-CoA <=> Glutaryl-CoA + Succinate (R13035, EC 2.8.3.-). Catalysed by glutaryl-CoA transferase: caiB (ABSDF2742).
- Glutaryl-CoA => Crotonoyl-CoA. Glutaryl-CoA + Electron-transferring flavoprotein <=> Crotonoyl-CoA + Reduced electron-transferring flavoprotein + CO2 (R02488, EC 1.3.8.6). Catalysed by glutaryl-CoA dehydrogenase: gcdH (ABSDF2744).
- Crotonoyl-CoA => (S)-3-Hydroxybutanoyl-CoA. (S)-3-Hydroxybutanoyl-CoA <=> Crotonoyl-CoA + H2O (R03026, EC 4.2.1.17). Catalysed by 3-hydroxyacyl-CoA dehydrogenase / enoyl-CoA hydratase / 3-hydroxybutyryl-CoA epimerase: ABSDF0590; 3-hydroxyacyl-CoA dehydrogenase / enoyl-CoA hydratase / 3-hydroxybutyryl-CoA epimerase / enoyl-CoA isomerase: fadB (ABSDF3220).
- (S)-3-Hydroxybutanoyl-CoA <=> Acetoacetyl-CoA. (S)-3-Hydroxybutanoyl-CoA + NAD+ <=> Acetoacetyl-CoA + NADH + H+ (R01975, EC 1.1.1.35). Catalysed by 3-hydroxyacyl-CoA dehydrogenase / enoyl-CoA hydratase / 3-hydroxybutyryl-CoA epimerase: ABSDF0590; 3-hydroxyacyl-CoA dehydrogenase / enoyl-CoA hydratase / 3-hydroxybutyryl-CoA epimerase / enoyl-CoA isomerase: fadB.
- Acetoacetyl-CoA => Acetyl-CoA. 2 Acetyl-CoA <=> CoA + Acetoacetyl-CoA (R00238, EC 2.3.1.9). Catalysed by acetyl-CoA C-acetyltransferase: ABSDF0602, putative thiolase (ABSDF0591), ABSDF2214.
- [Dihydrolipoyllysine-residue succinyltransferase] S-glutaryldihydrolipoyllysine => Glutaryl-CoA. Glutaryl-CoA + Enzyme N6-(dihydrolipoyl)lysine <=> CoA + [Dihydrolipoyllysine-residue succinyltransferase] S-glutaryldihydrolipoyllysine (R02571, EC 2.3.1.61). Catalysed by 2-oxoglutarate dehydrogenase E2 component (dihydrolipoamide succinyltransferase): sucB (ABSDF0776).
- Enzyme N6-(dihydrolipoyl)lysine => Enzyme N6-(lipoyl)lysine. Enzyme N6-(dihydrolipoyl)lysine + NAD+ <=> Enzyme N6-(lipoyl)lysine + NADH + H+ (R07618, EC 1.8.1.4). Catalysed by dihydrolipoyl dehydrogenase: ABSDF0493, lpd (ABSDF0777).
- (S)-5-Amino-3-oxohexanoic acid => Acetoacetate + L-3-Aminobutyryl-CoA. (S)-5-Amino-3-oxohexanoic acid + Acetyl-CoA <=> L-3-Aminobutyryl-CoA + Acetoacetate (R10564, EC 2.3.1.247). Catalysed by 3-keto-5-aminohexanoate cleavage enzyme: ABSDF1527.
